One subsystem of Klebsiella_pneumoniae_MGH_78578_SEED_model (yw595/SEED), a genome-scale metabolic model of Klebsiella pneumoniae subsp. pneumoniae MGH 78578: 3 reactions and 4 genes.

- Chorismate ⇌ Isochorismate in the cytosol. Chorismate hydroxymutase (EC 5.4.4.2), encoded by (peg.2671) or (peg.630).
- H2O + Isochorismate → Pyruvate + 2,3-Dihydroxy-2,3-dihydrobenzoate in the cytosol. Isochorismate pyruvate-hydrolase (EC 3.3.2.1), encoded by peg.319.
- NAD + 2,3-Dihydroxy-2,3-dihydrobenzoate ⇌ NADH + H+ + 2,3-Dihydroxybenzoate in the cytosol. 2,3-dihydro-2,3-dihydroxybenzoate:NAD+ oxidoreductase (EC 1.3.1.28), encoded by peg.633.

Subsystem: Siderophore enterobactin biosynthesis and ferric enterbactin transport